One subsystem of PlantCoreMetabolism v1.3.0 (cropsinsilico/tissue-specific-FBA-models), a genome-scale metabolic model of Zea mays: 5 reactions and 26 genes.

1. MALIC-NADP-RXN:Malate dehydrogenase (oxaloacetate decarboxylating) (NADP+), EC 1.1.1.40
   NADP + L-Malate → NADPH + CARBON-DIOXIDE + Pyruvate  (plastid)
   Genes: Zm00001d004962 or Zm00001d043601 or Zm00001d010358 or Zm00001d034292 or Zm00001d042392 or Zm00001d003090 or Zm00001d037693 or Zm00001d037961 or Zm00001d051182 or Zm00001d012764 or Zm00001d037962 or Zm00001d000316 or Zm00001d039633 or Zm00001d036873 or Zm00001d011289

2. PYRUVATEORTHOPHOSPHATE-DIKINASE-RXN:Pyruvate,phosphate dikinase, EC 2.7.9.1
   Pyruvate + 0.9 ATP + 0.1 aATP + Pi → 0.45 bPPI + 1.55 H+ + PHOSPHO-ENOL-PYRUVATE + AMP + 0.55 PPi  (plastid)
   Genes: Zm00001d010321 or Zm00001d038163 or Zm00001d038163 or Zm00001d038161

3. MALIC-NADP-RXN:Malate dehydrogenase (oxaloacetate decarboxylating) (NADP+), EC 1.1.1.40
   L-Malate + NADP → CARBON-DIOXIDE + Pyruvate + NADPH  (cytoplasm)
   Genes: Zm00001d004962 or Zm00001d043601 or Zm00001d010358 or Zm00001d034292 or Zm00001d042392 or Zm00001d003090 or Zm00001d037693 or Zm00001d037961 or Zm00001d051182 or Zm00001d012764 or Zm00001d037962 or Zm00001d000316 or Zm00001d039633 or Zm00001d036873 or Zm00001d011289

4. PYRUVATEORTHOPHOSPHATE-DIKINASE-RXN:Pyruvate,phosphate dikinase, EC 2.7.9.1
   Pyruvate + 0.3 aPi + 0.7 Pi + 0.35 aATP + 0.65 ATP → 0.65 PPi + PHOSPHO-ENOL-PYRUVATE + AMP + 0.35 aPPI + 1.3 H+  (cytoplasm)
   Genes: Zm00001d010321 or Zm00001d038163 or Zm00001d038163 or Zm00001d038161

5. PEPCARBOX-RXN:Phosphoenolpyruvate carboxylase, EC 4.1.1.31
   0.3 H+ + PHOSPHO-ENOL-PYRUVATE + H2CO3 → OXALACETIC_ACID + 0.3 aPi + 0.7 Pi  (cytoplasm)
   Genes: Zm00001d040129 or Zm00001d020057 or Zm00001d053453 or Zm00001d046754 or Zm00001d012702 or Zm00001d024980 or Zm00001d016166 or Zm00001d037294

Genes: Zm00001d010321, Zm00001d038163, Zm00001d038161, Zm00001d004962, Zm00001d043601, Zm00001d010358, Zm00001d034292, Zm00001d042392, Zm00001d003090, Zm00001d037693, Zm00001d037961, Zm00001d051182, Zm00001d012764, Zm00001d037962, Zm00001d000316, Zm00001d039633, Zm00001d036873, Zm00001d011289, Zm00001d040129, Zm00001d020057, Zm00001d053453, Zm00001d046754, Zm00001d012702, Zm00001d024980, Zm00001d016166, Zm00001d037294

Subsystem: C4photosyntheticcarbonassimilationcycle